One subsystem of JX_bin_12_pep (JianfengLiu1/Biohydrogen_GEMs_iMeta), a genome-scale metabolic model of an organism or community that the file does not name: 5 reactions and 5 genes.
The model file names no subsystems; reactions are grouped by the subsystem or pathway that their identifiers have in BiGG, VMH, KEGG or MetaCyc, so a group may be only a fragment of its pathway.

- 2 2-Methylbutanoyl-CoA + O2 → 2 Trans-2-Methylbut-2-enoyl-CoA + 2 H2O in the cytosol. Acyl CoA dehydrogenase  2 methylbutnoyl CoA (EC 1.3.99.2), no gene assigned. MetaNetX MNXR95309.
- NAD+ + Palmitoyl-CoA (n-C16:0CoA) ⇌ H+ + Trans-Hexadec-2-enoyl-CoA + NADH in the cytosol. Acyl-CoA dehydrogenase (hexadecanoyl-CoA), no gene assigned. Rhea 46072, 46073; MetaNetX MNXR95316.
- Acetoacetyl-CoA + H+ + NADH ⇌ S 3 Hydroxybutyryl CoA + NAD+ in the cytosol. 3 hydroxyacyl CoA dehydrogenase  acetoacetyl CoA (EC 1.1.1.35), encoded by JX_bin_12_GM001466. Rhea 30799, 30800; KEGG R01975; MetaNetX MNXR100541.
- S 3 Hydroxybutyryl CoA ⇌ Crotonoyl-CoA + H2O in the cytosol. 3 hydroxyacyl CoA dehydratase  3 hydroxybutanoyl CoA (EC 4.2.1.150, 4.2.1.17, 4.2.1.55), encoded by JX_bin_12_GM000012. Rhea 26558, 26559; KEGG R03026; MetaNetX MNXR97883.
- Acetyl-CoA + 17 H+ + 6 Malonyl CoA + 12 NADPH → 6 CO2 + 7 CoA + 5 H2O + 12 NADP+ + Tetradecanoate (n-C14:0) in the cytosol. B-ketoacyl synthetase (n-C14:0) (EC 2.3.1.41), encoded by (JX_bin_12_GM000043 and JX_bin_12_GM000234) or (JX_bin_12_GM000043 and JX_bin_12_GM001510). MetaNetX MNXR100917.

Subsystem: Lipids